One subsystem of 6D02 (sirno/niche_expansion_data), a genome-scale metabolic model of an organism or community that the file does not name: 5 reactions and 2 genes.
The model file names no subsystems; reactions are grouped by the subsystem or pathway that their identifiers have in BiGG, VMH, KEGG or MetaCyc, so a group may be only a fragment of its pathway.

1. Benzoylsuccinyl-CoA thiolase
   CoA + 4 H+ + O-Succinylbenzoyl-CoA <-> Succinyl-CoA + Benzoyl-CoA  (cytosol)

2. Succinyl:benzoate CoA transferase
   4 H+ + Succinyl-CoA + Benzoate <-> Succinate + Benzoyl-CoA  (cytosol)
   Genes: SEED_fig_226_8_peg_2966

3. Succinyl:4-hydroxybenzoate CoA transferase
   4-Hydroxybenzoate + Succinyl-CoA <-> Succinate + 4 hydroxybenoyl CoA  (cytosol)
   Genes: SEED_fig_226_8_peg_2966

4. P-cresol methylhydroxylase (membrane bound, enzyme)
   H2O + P-Cresol + 2 Periplasmic cytochromes c type oxidized -> 2 H+ + 4-Hydroxy-benzyl alcohol + 2 Periplasmic cytochromes c type - reduced  (periplasm)
   Genes: SEED_fig_226_8_peg_2591

5. P-cresol methylhydroxylase / 4-hydroxybenzyl alcohol dehydrogenase(membrane bound, enzyme)
   Menaquinone 8 [cytosol] + 4-Hydroxy-benzyl alcohol [periplasm] -> Menaquinol 8 [cytosol] + 4-Hydroxybenzaldehyde [periplasm]
   Genes: SEED_fig_226_8_peg_2591

Subsystem: Aromatic Compound degradation